Xylene degradation - Bradyrhizobium sp. C-145
KEGG pathway braz00622
Organism: Bradyrhizobium sp. C-145 (Prokaryotes > Bacteria > Alphaproteobacteria > Bradyrhizobium)
The steps and any description are KEGG's general ones. This genome's genes are matched to them by orthology.
Class: Metabolism > Xenobiotics biodegradation and metabolism

[Reactions]
2-Hydroxy-2,4-pentadienoate => 4-Hydroxy-2-oxopentanoate. 2-Hydroxy-2,4-pentadienoate + H2O <=> 4-Hydroxy-2-oxopentanoate (R02601, EC 4.2.1.80). Catalysed by 2-keto-4-pentenoate hydratase: LRP30_00070.
4-Methylcatechol => 2-Hydroxy-5-methyl-cis,cis-muconic semialdehyde. 4-Methylcatechol + Oxygen <=> 2-Hydroxy-5-methyl-cis,cis-muconic semialdehyde (R05295, EC 1.13.11.2). Catalysed by catechol 2,3-dioxygenase: LRP30_02060, LRP30_07900.
2-Hydroxy-5-methyl-cis,cis-muconate <=> 2-Oxo-5-methyl-cis-muconate (R05389, EC 5.3.2.6). Catalysed by 4-oxalocrotonate tautomerase: LRP30_22440, LRP30_23745, LRP30_05460, LRP30_41150.
2,3-Dihydroxytoluene => 2-Hydroxy-6-keto-2,4-heptadienoate. 2,3-Dihydroxytoluene + Oxygen <=> 2-Hydroxy-6-keto-2,4-heptadienoate (R04089, EC 1.13.11.2). Catalysed by catechol 2,3-dioxygenase: LRP30_02060, LRP30_07900.
